Path2Models BMID000000140674: Bisphenol degradation
Organism: Methanospirillum hungatei JF-1 (strain ATCC 27890 / DSM 864 / NBRC 100397 / JF-1)
1 reaction and 1 gene.
The model assigns no subsystems; reactions are grouped by the KEGG pathway of their KEGG reaction, so a group may be only a fragment of its pathway. Arrows are two-way because the pipeline did not curate directions.

- H(+) + NADH(2-) + 4'-hydroxyacetophenone <=> 4-(1-hydroxyethyl)phenol + NAD(+) in the intracellular. R06891 (EC 1.1.1.-), encoded by MHUN_RS11105 [Mhun_2140].